867 (emmaatlls/git_repository_emma): Exchange and demand reactions
Organism: an organism or community that the file does not name
17 reactions.

Boundary reactions, extracellular space, both ways: Trans 4 Hydroxy L proline; L-Fucose; Beta D glucose 6 phosphate; D-Galactarate; D-Malate; Melibiose; Quinate; L-Rhamnose; Salicylate; D-tartrate.

Boundary reactions, cytosol, leaves the system: 5'-deoxyribose; P-Cresol; 4-Hydroxy-benzyl alcohol; S-Adenosyl-4-methylthio-2-oxobutanoate; Heme O C49H56FeN4O5; Molybdate; (2R,4S)-2-methyl-2,3,3,4-tetrahydroxytetrahydrofuran.